Reactions with no subsystem in Anaerococcus lactolyticus ATCC 51172
Subsystem of EMBL GEMs Anaerococcus lactolyticus ATCC 51172, a genome-scale metabolic model of Anaerococcus lactolyticus ATCC 51172. It holds 11 reactions and 9 genes.

reaction | equation | compartment | EC | gene rule | PMID
Alcohol dehydrogenase (butanol) NADP depnedent | NADP+ + Butanol → Butanal + H+ + NADPH | cytosol | 1.1.1, 1.1.1.-, 1.1.1.1 | WP_004829369.1 | -
3 hydroxyacyl CoA dehydratase  3 hydroxydodecanoyl CoA | (S)-3-Hydroxydodecanoyl-CoA ⇌ H2O + Trans Dodec 2 enoyl CoA | cytosol | - | WP_004826540.1 | -
NAD(P)H-flavin oxidoreductase | Reduced FMN + NADP+ → FMN + H+ + NADPH | cytosol | 1.5.1.39 | WP_004828658.1 | -
3 hydroxyacyl CoA dehydrogenase  acetoacetyl CoA | Acetoacetyl-CoA + H+ + NADH ⇌ NAD+ + S 3 Hydroxybutyryl CoA | cytosol | - | WP_004826539.1 | -
3 hydroxyacyl CoA dehydratase  3 hydroxybutanoyl CoA | S 3 Hydroxybutyryl CoA ⇌ Crotonoyl-CoA + H2O | cytosol | - | WP_004826540.1 | -
IMP cyclohydrolase | 5-Formamido-1-(5-phospho-D-ribosyl)imidazole-4-carboxamide → H2O + IMP | cytosol | 3.5.4.10 | WP_004828721.1 | -
Phosphoglycerate kinase | 3-Phospho-D-glyceroyl phosphate + ADP ⇌ 3-Phospho-D-glycerate + ATP | cytosol | - | WP_004827546.1 | -
SCYSSL | 2 Reduced glutathione + S-Sulfo-L-cysteine ⇌ L-Cysteine + Oxidized glutathione + H+ + Sulfite | cytosol | - | - | -
Biomass reaction | 0.000215957 10-Formyltetrahydrofolate + 0.497466 L-Alanine + 0.000215957 S-Adenosyl-L-methionine + 0.286451 L-Arginine + 0.233442 L-Asparagine + 0.233442 L-Aspartate + 52.4155 ATP + 0.00504062 Calcium + 0.00504062 Chloride + 0.000557809 CoA + 9.68419e-05 Co2+ + 0.129292 CTP + 0.000686609 Cu2+ + 0.0886878 L-Cysteine + 0.0253397 DATP + 0.0261638 DCTP + 0.0261638 DGTP + 0.0253397 DTTP + 0.000215957 FAD + 0.00650293 Fe2+ + 0.00756142 Fe3+ + 0.254849 L-Glutamine + 0.254849 L-Glutamate + 0.59329 Glycine + 0.208303 GTP + 47.0666 H2O + 0.0917461 L-Histidine + 0.281354 L-Isoleucine + 0.189029 Potassium + 0.436303 L-Leucine + 0.332324 L-Lysine + 0.148832 L-Methionine + 0.00840103 Magnesium + 0.000215957 5,10-Methylenetetrahydrofolate + 0.000669178 Mn2+ + 9.68419e-05 Menaquinol 8 + 0.00177318 NAD+ + 0.000432883 NADP+ + 0.179414 L-Phenylalanine + 0.214074 L-Proline + 0.000215957 Pyridoxal 5'-phosphate + 0.000215957 Riboflavin + 0.208977 L-Serine + 0.004201 Sulfate + 0.000215957 5,6,7,8-Tetrahydrofolate + 0.000215957 Thiamine diphosphate + 0.245675 L-Threonine + 0.0550478 L-Tryptophan + 0.133541 L-Tyrosine + 0.0968419 Undecaprenyl-diphospho-N-acetylmuramoyl-(N-acetylglucosamine)-L-ala-D-glu-meso-2,6-diaminopimeloyl-D-ala-D-ala + 0.139553 UTP + 0.409798 L-Valine + 0.000330231 Zinc → 52.2462 ADP + 52.2462 H+ + 52.242 Phosphate + 0.749462 Diphosphate | cytosol | - | - | -
Ferredoxin : nadp reductase | H+ + NADH + 2 NADP+ + Ferredoxin (reduced form 4:2) → NAD+ + 2 NADPH + Ferredoxin (oxidized form 4:2) | cytosol | - | WP_004828660.1 | -
Pyruvate synthase | CoA + Pyruvate + Ferredoxin (oxidized form 4:2) ⇌ Acetyl-CoA + CO2 + H+ + Ferredoxin (reduced form 4:2) | cytosol | - | WP_004827608.1 or WP_004827609.1 | -